Pathway: Glycerophospholipid metabolism - Treponema pallidum subsp. pertenue SamoaD
KEGG pathway tpm00564
Organism: Treponema pallidum subsp. pertenue SamoaD (Prokaryotes > Bacteria > Spirochaetota > Treponema)
The steps and any description are KEGG's general ones. This genome's genes are matched to them by orthology.
Class: Metabolism > Lipid metabolism

[Reactions]
Phosphatidate => CDP-diacylglycerol. CTP + Phosphatidate <=> Diphosphate + CDP-diacylglycerol (R01799, EC 2.7.7.41). Catalysed by phosphatidate cytidylyltransferase: cdsA (TPESAMD_0602).
sn-Glycero-3-phosphocholine => sn-Glycerol 3-phosphate + Choline. sn-Glycero-3-phosphocholine + H2O <=> Choline + sn-Glycerol 3-phosphate (R01030, EC 3.1.4.46). Catalysed by glycerophosphoryl diester phosphodiesterase: glpQ (TPESAMD_0257).
sn-Glycerol 3-phosphate <=> Glycerone phosphate. sn-Glycerol 3-phosphate + NAD+ <=> Glycerone phosphate + NADH + H+ (R00842, EC 1.1.1.94). Catalysed by glycerol-3-phosphate dehydrogenase (NAD(P)+): gpsA (TPESAMD_1009).
1-Acyl-sn-glycerol 3-phosphate => Phosphatidate. Phosphatidate + CoA <=> 1-Acyl-sn-glycerol 3-phosphate + Acyl-CoA (R02241, EC 2.3.1.51). Catalysed by 1-acyl-sn-glycerol-3-phosphate acyltransferase: TPESAMD_0361.
sn-Glycerol 3-phosphate <=> Glycerone phosphate. sn-Glycerol 3-phosphate + NADP+ <=> Glycerone phosphate + NADPH + H+ (R00844, EC 1.1.1.94). Catalysed by glycerol-3-phosphate dehydrogenase (NAD(P)+): gpsA.
sn-Glycero-3-phosphoethanolamine => Ethanolamine + sn-Glycerol 3-phosphate. sn-Glycero-3-phosphoethanolamine + H2O <=> Ethanolamine + sn-Glycerol 3-phosphate (R01470, EC 3.1.4.46). Catalysed by glycerophosphoryl diester phosphodiesterase: glpQ.
CDP-diacylglycerol => Phosphatidylglycerophosphate. CDP-diacylglycerol + sn-Glycerol 3-phosphate <=> CMP + Phosphatidylglycerophosphate (R01801, EC 2.7.8.5). Catalysed by CDP-diacylglycerol---glycerol-3-phosphate 3-phosphatidyltransferase: pgsA1 (TPESAMD_0256), pgsA2 (TPESAMD_0730).
